Tyrosine metabolism in Homo sapiens
Subsystem of smallmodel (opencobra/cobratoolbox), a genome-scale metabolic model of Homo sapiens. It holds 3 reactions and 2 genes.

reaction | equation | compartment | EC | gene rule | PMID
TYRTAm: Tyrosine Transaminase, Mitochondrial | 2-Oxoglutarate + L-Tyrosine <-> 3-(4-Hydroxyphenyl)pyruvate + L-Glutamate | mitochondrion | - | TAT or GOT2 | -
ACTYRm: Acetylation of Tyrosine | Acetyl-CoA + L-Tyrosine -> CoA + N-Acetyl-Tyrosine | mitochondrion | - | - | -
NACVANALAm: Acetylation of 3-Methoxy-Tyrosine | Acetyl-CoA + 3-O-methyldopa -> CoA + N-Acetylvanilalanine | mitochondrion | - | - | -

Genes: TAT, GOT2